dTDP-L-rhamnose biosynthesis in Phycisphaera mikurensis
Subsystem of Phycisphaera-mikurensis (paromita98/RECONSTRUCTION-OF-GENOME-SCALE-METABOLIC-MODEL), a genome-scale metabolic model of Phycisphaera mikurensis. It holds 10 reactions and 3 genes.

1. alpha-D-Glucose 1-phosphate 1,6-phosphomutase, EC 5.4.2.2, 2.7.5.1
   Glucose-1-phosphate <-> D-glucose-6-phosphate  (cytosol)
   Genes: NC_017080_1_632109_633446
   KEGG R08639; MetaNetX MNXR102548

2. D-Ribose 1,5-phosphomutase, EC 5.4.2.2, 2.7.5.1
   Ribose 1-phosphate <-> ribose-5-phosphate  (cytosol)
   Genes: NC_017080_1_632109_633446
   MetaNetX MNXR106810

3. dTTP:alpha-D-glucose-1-phosphate thymidylyltransferase, EC 2.7.7.24
   Glucose-1-phosphate + TTP <-> PPi + dTDPglucose  (cytosol)
   Genes: NC_017080_1_479904_480758
   KEGG R02328; MetaNetX MNXR99846

4. dTDPglucose 4,6-hydro-lyase, EC 4.2.1.46
   dTDPglucose -> H2O + dTDP-4-oxo-6-deoxy-D-glucose  (cytosol)
   Genes: NC_017080_1_462757_463713
   KEGG R06513; MetaNetX MNXR104761

5. dTDP-4-dehydro-6-deoxy-D-glucose 3,5-epimerase, EC 5.1.3.13
   dTDP-4-oxo-6-deoxy-D-glucose <-> dTDP-4-oxo-L-rhamnose  (cytosol)
   KEGG R06514; MetaNetX MNXR104759

6. dTDP-6-deoxy-L-mannose:NADP+ 4-oxidoreductase, EC 1.1.1.133
   NADP + dTDP-rhamnose <-> H+ + NADPH + dTDP-4-oxo-L-rhamnose  (cytosol)
   KEGG R02777; MetaNetX MNXR104760

7. alpha-D-Hexose 1-phosphate 1,6-phosphomutase, EC 5.4.2.2, 2.7.5.1
   alpha-D-Hexose 1-phosphate <-> alpha-D-Hexose 6-phosphate  (cytosol)
   Genes: NC_017080_1_632109_633446
   KEGG R03319; MetaNetX MNXR108091

8. dTDP-6-deoxy-L-mannose:NADP+ 4-oxidoreductase, EC 1.1.1.133
   NADP + GDP-L-rhamnose <-> H+ + NADPH + GDP-4-oxo-L-rhamnose  (cytosol)

9. alpha-D-glucose 1,6-phosphomutase, EC 5.4.2.2, 2.7.5.1
   Glucose-1-phosphate <-> beta-D-Glucose 6-phosphate  (cytosol)
   Genes: NC_017080_1_632109_633446

10. D-Ribose 1,5-phosphomutase, EC 5.4.2.2, 2.7.5.1
   Ribose 1-phosphate <-> alpha-D-Ribose 5-phosphate  (cytosol)
   Genes: NC_017080_1_632109_633446